Path2Models BMID000000141225: genome-scale metabolic model of Streptococcus pyogenes serotype M3 (strain SSI-1)
Generated automatically from KEGG and MetaCyc with the SuBliMinaL Toolbox for the Path2Models project (PMID 24180668). The file also holds 1283 placeholder transport steps without genes, one for each metabolite, which are not listed.

The model has 1233 reactions, 2506 metabolites and 801 genes. Metabolites by compartment: intracellular 1237, extracellular 1236, biomass 33.
The model assigns no subsystems; reactions are grouped by the KEGG pathway of their KEGG reaction, so a group may be only a fragment of its pathway. Arrows are two-way because the pipeline did not curate directions.

Subsystems (reactions, genes):
- Reactions with no subsystem: 487, 235
- Purine metabolism: 89, 107
- Pyrimidine metabolism: 72, 70
- Fatty acid biosynthesis: 47, 12
- Glycolysis / Gluconeogenesis: 44, 45
- Pyruvate metabolism: 32, 37
- Amino sugar and nucleotide sugar metabolism: 30, 47
- One carbon pool by folate: 27, 23
- Aminoacyl-tRNA biosynthesis: 25, 49
- Pentose phosphate pathway: 24, 30
- Galactose metabolism: 24, 38
- Alanine, aspartate and glutamate metabolism: 22, 27
- Folate biosynthesis: 22, 15
- Starch and sucrose metabolism: 20, 23
- Arginine and proline metabolism: 20, 22
- Nicotinate and nicotinamide metabolism: 20, 18
- Methane metabolism: 19, 30
- Carbon fixation in photosynthetic organisms: 19, 21
- Citrate cycle (TCA cycle): 19, 15
- Carbon fixation pathways in prokaryotes: 19, 36
- Butanoate metabolism: 18, 25
- Peptidoglycan biosynthesis: 17, 27
- Fructose and mannose metabolism: 15, 22
- Glyoxylate and dicarboxylate metabolism: 15, 15
- Pantothenate and CoA biosynthesis: 15, 18
- Glycerophospholipid metabolism: 15, 19
- Valine, leucine and isoleucine degradation: 14, 10
- Cysteine and methionine metabolism: 14, 18
- Porphyrin and chlorophyll metabolism: 14, 5
- Glycerolipid metabolism: 13, 15
- Phenylalanine, tyrosine and tryptophan biosynthesis: 13, 20
- Terpenoid backbone biosynthesis: 12, 17
- Biotin metabolism: 11, 6
- Glycine, serine and threonine metabolism: 10, 15
- Valine, leucine and isoleucine biosynthesis: 10, 5
- Phenylalanine metabolism: 10, 6
- Propanoate metabolism: 8, 17
- Cyanoamino acid metabolism: 8, 9
- Histidine metabolism: 8, 13
- Glutathione metabolism: 8, 6
- Vitamin B6 metabolism: 8, 3
- Streptomycin biosynthesis: 7, 11
- Thiamine metabolism: 7, 6
- Pentose and glucuronate interconversions: 6, 16
- Ascorbate and aldarate metabolism: 6, 18
- Tyrosine metabolism: 6, 13
- Selenocompound metabolism: 6, 6
- Aminobenzoate degradation: 6, 10
- Biosynthesis of unsaturated fatty acids: 5, 5
- Fatty acid degradation: 5, 8
- Benzoate degradation: 5, 8
- Tryptophan metabolism: 5, 4
- Inositol phosphate metabolism: 4, 3
- Nitrogen metabolism: 4, 4
- D-Glutamine and D-glutamate metabolism: 4, 9
- Polyketide sugar unit biosynthesis: 4, 8
- Riboflavin metabolism: 4, 3
- Synthesis and degradation of ketone bodies: 3, 6
- Lysine degradation: 3, 3
- Glucosinolate biosynthesis: 3, 3
- Taurine and hypotaurine metabolism: 3, 6
- D-Alanine metabolism: 3, 8
- Polycyclic aromatic hydrocarbon degradation: 3, 3
- alpha-Linolenic acid metabolism: 3, 1
- Fatty acid elongation: 2, 2
- Sulfur metabolism: 2, 4
- Lysine biosynthesis: 2, 5
- Dioxin degradation: 2, 3
- Xylene degradation: 2, 3
- Arachidonic acid metabolism: 2, 1
- Chloroalkane and chloroalkene degradation: 2, 3
- Naphthalene degradation: 2, 3
- Styrene degradation: 2, 2
- Lipoic acid metabolism: 2, 4
- Sphingolipid metabolism: 2, 1
- Retinol metabolism: 2, 2
- Glycosaminoglycan degradation: 2, 2
- Phenylpropanoid biosynthesis: 2, 1
- Butirosin and neomycin biosynthesis: 1, 1
- Biosynthesis of vancomycin group antibiotics: 1, 2
- Tetracycline biosynthesis: 1, 4
- Aflatoxin biosynthesis: 1, 4
- Zeatin biosynthesis: 1, 1
- Biosynthesis of ansamycins: 1, 1
- Phosphonate and phosphinate metabolism: 1, 1
- Ethylbenzene degradation: 1, 3
- Tropane, piperidine and pyridine alkaloid biosynthesis: 1, 1
- Caprolactam degradation: 1, 0
- beta-Alanine metabolism: 1, 1

Biomass reaction BIOMASS_REACTION: glycine + L-tyrosine zwitterion + L-aspartate(1-) + L-lysinium(1+) + L-threonine zwitterion + L-isoleucine zwitterion + L-leucine zwitterion + L-valine zwitterion + L-argininium(1+) + L-asparagine zwitterion + glutamate(1-) + L-glutamine zwitterion + L-proline + L-histidine zwitterion + L-alanine zwitterion + L-serine + L-cysteine zwitterion + L-methionine zwitterion + L-phenylalanine + L-tryptophan zwitterion + AMP + GMP(3-) + CMP + UMP(2-) + dAMP + dGMP(2-) + dCMP(2-) + dTMP + glycogen + ATP => ADP + phosphate + biomass